One subsystem of bin45.mdl (vicru93/Community-scale-metabolic-modelling-in-AD), a genome-scale metabolic model of an organism or community that the file does not name: 3 reactions.
The model file names no subsystems; reactions are grouped by the subsystem or pathway that their identifiers have in BiGG, VMH, KEGG or MetaCyc, so a group may be only a fragment of its pathway.

- CO2 [extracellular space] <=> CO2 [cytosol]. CO2 transporter via diffusion, no gene assigned.
- CoA [extracellular space] => CoA [cytosol]. CoA transporter, no gene assigned.
- H+ [extracellular space] + L-Tyrosine [extracellular space] => H+ [cytosol] + L-Tyrosine [cytosol]. TYRt6 (EC 2.A.3.1.-), no gene assigned.

Subsystem: Transport, Mitochondrial